Cholesterol metabolism in Lachnoclostridium nov ERR1204033
Subsystem of AGORA2 Lachnoclostridium nov ERR1204033, a genome-scale metabolic model of Lachnoclostridium nov ERR1204033, version 2.01. It holds 4 reactions and 4 genes.
Reactions are grouped by the subsystem they have in other AGORA2 strains.

1. Dimethylallyltranstransferase, EC 2.5.1.1
   Dimethylallyl diphosphate + Isopentenyl diphosphate => Geranyl diphosphate + Diphosphate  (cytoplasm)
   Genes: ERR1204033.contigs.RAST.CDS.3242 and unknown genes

2. Geranyltranstransferase, EC 2.5.1.10
   Geranyl diphosphate + Isopentenyl diphosphate => Farnesyl diphosphate + Diphosphate  (cytoplasm)
   Genes: unknown genes and ERR1204033.contigs.RAST.CDS.3242 and unknown gene

3. Farnesyltranstransferase, EC 2.5.1.29
   Farnesyl diphosphate + Isopentenyl diphosphate => 2-trans,6-trans,10-trans-geranylgeranyl diphosphate(3-) + Diphosphate  (cytoplasm)
   Genes: ERR1204033.contigs.RAST.CDS.389 or ERR1204033.contigs.RAST.CDS.388

4. Farnesyltranstransferase (Trans, Trans, Cis-Geranylgeranyl Diphosphate-Generating), EC 2.5.1.-
   Farnesyl diphosphate + Isopentenyl diphosphate => Diphosphate + trans,trans,cis-Geranylgeranyl diphosphate  (cytoplasm)
   Genes: ERR1204033.contigs.RAST.CDS.2891